ABC transporters - Buchnera aphidicola JF99 (Acyrthosiphon pisum)
KEGG pathway bajc02010
Organism: Buchnera aphidicola JF99 (Acyrthosiphon pisum) (Prokaryotes > Bacteria > Enterobacteria > Buchnera)
Projected from a reference pathway through KEGG orthologs, so not all of it need apply to this organism.
Class: Environmental Information Processing > Membrane transport

The ATP-binding cassette (ABC) transporters form one of the largest known protein families, and are widespread in bacteria, archaea, and eukaryotes. They couple ATP hydrolysis to active transport of a wide variety of substrates such as ions, sugars, lipids, sterols, peptides, proteins, and drugs. The structure of a prokaryotic ABC transporter usually consists of three components; typically two integral membrane proteins each having six transmembrane segments, two peripheral proteins that bind and hydrolyze ATP, and a periplasmic (or lipoprotein) substrate-binding protein. Many of the genes for the three components form operons as in fact observed in many bacterial and archaeal genomes. On the other hand, in a typical eukaryotic ABC transporter, the membrane spanning protein and the ATP-binding protein are fused, forming a multi-domain protein with the membrane-spanning domain (MSD) and the nucleotide-binding domain (NBD).

## Interactions and regulation (reference wiring, genes placed by orthology)
* Lipoprotein is linked to the complex of CWS_01535 [lolD] + CWS_01530 [lolC_E_F] (relation type not given).
* Zinc cation is linked to the complex of CWS_01655 [znuC] + CWS_01650 [znuB] (relation type not given).

## Genes
* CWS_01530: lipoprotein-releasing system permease protein [K09808]
* CWS_01535: lipoprotein-releasing system ATP-binding protein [K09810; EC 7.6.2.-]
* CWS_01650: zinc transport system permease protein [K09816]
* CWS_01655: high-affinity zinc uptake system ATP-binding protein ZnuC [K09817; EC 7.2.2.20]
* CWS_02495: ATP-binding cassette, subfamily B, multidrug efflux pump [K18889]
* CWS_02500: ATP-binding cassette, subfamily B, multidrug efflux pump [K18890]
